Reactions with no subsystem in Erysipelotrichaceae bacterium I46
Subsystem of AGORA2 Erysipelotrichaceae bacterium I46, a genome-scale metabolic model of Erysipelotrichaceae bacterium I46, version 2.01. It holds 3 reactions and 6 genes.

1. ATP synthase (four protons for one ATP) (ATPS4), EC 3.6.3.14
   ADP [cytosol] + 4 proton [extracellular space] + hydrogenphosphate [cytosol] → ATP [cytosol] + Water [cytosol] + 3 proton [cytosol]
   Genes: unknown gene and A4V01_RS03115 and A4V01_RS03125 and A4V01_RS03110 and A4V01_RS03120 and unknown gene and A4V01_RS03105 and unknown genes
   MetaNetX MNXR81785

2. cytochrome oxidase bd (ubiquinol-8: 2 protons) (CYTBD), EC 1.10.3.14
   2 proton [cytosol] + 0.5 O2 [cytosol] + Ubiquinol-8 [cytosol] → Water [cytosol] + 2 proton [extracellular space] + Ubiquinone-8 [cytosol]
   Genes: unknown gene and A4V01_RS02870 and unknown genes
   MetaNetX MNXR55178

3. bio1
   0.0030965 10-Formyltetrahydrofolate + 0.0030965 2-Demethylmenaquinone 8 + 0.0030965 5-Methyltetrahydrofolate + 0.0030965 acyl carrier protein + 0.025011 Peptidoglycan polymer (n subunits) + 0.0030965 Adenosylcobalamin + 0.42793 L-alanine + 0.0030965 S-Adenosyl-L-methionine + 0.2467 L-arginine + 0.20083 L-asparagine + 0.20083 L-aspartate + 40.1102 ATP + 0.0030965 calcium(2+) + 0.0030965 Chloride + 0.010648 cardiolipin (tetraoctadecanoyl, n-C18:0) + 0.010648 cardiolipin (14-methyl-hexadecanoyl, anteiso-C17) + 0.010648 cardiolipin (15-methyl-hexadecanoyl, iso-C17) + 0.0030965 Coenzyme A + 0.0030965 Co2+ + 0.084104 CTP + 0.0030965 Cu2+ + 0.076147 L-cysteine + 0.018201 dATP + 0.013843 dCTP + 0.013843 dGTP + DNA replication + 0.018201 dTTP + 0.0030965 Flavin adenine dinucleotide oxidized + 0.0030965 Fe2+ + 0.0030965 Fe3+ + 0.21909 L-glutamine + 0.21909 L-glutamate + 0.50987 Glycine + 0.001806 glycerol teichoic acid (n=45), linked, unsubstituted + 0.001806 glycerol teichoic acid (n=45), linked, D-ala substituted + 0.001806 glycerol teichoic acid (n=45), linked, glucose substituted + 0.0030965 Reduced glutathione + 0.13541 GTP + 35.5403 Water + 0.079264 L-histidine + 0.2418 L-isoleucine + 0.0030965 potassium + 0.37539 L-leucine + 0.28544 L-lysine + 0.1278 L-methionine + 0.0030965 magnesium + 0.0030965 Mn2+ + 0.0030965 Menaquinone 8 + 0.0030965 Nicotinamide adenine dinucleotide + 0.0030965 Nicotinamide adenine dinucleotide phosphate + 0.010648 phosphatidylethanolamine (dioctadecanoyl, n-C18:0) + 0.010648 Phosphatidylethanolamine (14-methyl-hexadecanoyl, anteiso-C17) + 0.010648 Phosphatidylethanolamine (15-methyl-hexadecanoyl, iso-C17) + 0.010648 Phosphatidylglycerol (dioctadecanoyl, n-C18:0) + 0.010648 Phosphatidylglycerol (14-methyl-hexadecanoyl, anteiso-C17) + 0.010648 Phosphatidylglycerol (15-methyl-hexadecanoyl, iso-C17) + 0.15452 L-phenylalanine + 0.0030965 Protoheme + 0.18435 L-proline + Protein biosynthesis + 0.0030965 Putrescine + 0.0030965 Pyridoxal 5-phosphate + 0.0030965 Ubiquinone-8 + 0.0030965 Riboflavin + RNA transcription + 0.17946 L-serine + 0.0030965 Siroheme + 0.0030965 sulfate + 0.0030965 Spermidine + 0.001885 minor teichoic acid (acetylgalactosamine glucose phosphate, n=30) + 0.0030965 5,6,7,8-Tetrahydrofolate + 0.0030965 Thiamine diphosphate + 0.21107 L-threonine + 0.047202 L-tryptophan + 0.12068 L-tyrosine + 0.025011 Undecaprenyl diphosphate + 0.090832 UTP + 0.35223 L-valine + 0.0030965 Zinc → 0.025011 Peptidoglycan polymer (n-1 subunits) + 40 ADP + 0.0030965 apoprotein + Produced biomass + 0.0030965 Cobinamide + 0.0030965 5,6-Dimethylbenzimidazole + 40 proton + 39.9969 hydrogenphosphate + 0.48461 Diphosphate  (cytosol)